merged_model_2293 (alyamahmoud/coinfection_modeling): Alternate Carbon Metabolism
Organism: an organism or community that the file does not name
72 reactions and 61 genes.

- D-Ribulose 5-phosphate ⇌ D-Arabinose 5-phosphate in the c vch. arabinose-5-phosphate isomerase (EC 5.3.1.13), encoded by VC2523.
- 1,4-alpha-D-glucan → Maltohexaose in the c vch. alpha-amylase, encoded by VCA0250 or VCA0860.
- Maltose + Maltohexaose → D-Glucose + Maltoheptaose in the c vch. Amylomaltase (maltohexaose) (EC 2.4.1.25), encoded by VCA0014.
- Acetyl-CoA + D-Glucose ⇌ 6-Acetyl-D-glucose + CoA in the c vch. D-glucose O-acetyltransferase (EC 2.3.1.79), encoded by VCA0836.
- Maltoheptaose + Phosphate ⇌ D-Glucose 1-phosphate + Maltohexaose in the c vch. Maltodextrin phosphorylase (maltoheptaose), encoded by VCA0013.
- Maltopentaose + Phosphate ⇌ D-Glucose 1-phosphate + Maltotetraose in the c vch. Maltodextrin phosphorylase (maltopentaose), encoded by VCA0013.
- Maltohexaose + Phosphate ⇌ D-Glucose 1-phosphate + Maltopentaose in the c vch. Maltodextrin phosphorylase (maltohexaose), encoded by VCA0013.
- D-Glucose 1-phosphate ⇌ D-Glucose 6-phosphate in the c vch. phosphoglucomutase (EC 5.4.2.2), encoded by VC2095.
- alpha-D-Galactose 1-phosphate + UDPglucose ⇌ D-Glucose 1-phosphate + UDPgalactose in the c vch. UDPglucose--hexose-1-phosphate uridylyltransferase (EC 2.7.7.12), encoded by VC1596.
- UDPglucose ⇌ UDPgalactose in the c vch. UDPglucose 4-epimerase (EC 5.1.3.2), encoded by VCA0774.
- Maltose + Maltopentaose → D-Glucose + Maltohexaose in the c vch. Amylomaltase (maltopentaose) (EC 2.4.1.25), encoded by VCA0014.
- Maltose + Maltotetraose → D-Glucose + Maltopentaose in the c vch. Amylomaltase (maltotetraose) (EC 2.4.1.25), encoded by VCA0014.
- 1,4-alpha-D-glucan → Maltohexaose in the p vch. alpha-amylase (periplasm), encoded by VCA0250 or VCA0860.
- Arbutin 6-phosphate + H2O → D-Glucose 6-phosphate + Hydroquinone in the c vch. Arbutin 6-phosphate glucohydrolase (EC 3.2.1.86), encoded by VC1558.
- N-acetylmuramate 6-phosphate + H2O → N-Acetyl-D-glucosamine 6-phosphate + D-Lactate in the c vch. N-acetylmuramate 6-phosphate hydrolase, encoded by VC0690 or VC0206.
- N-Acetyl-D-glucosamine 6-phosphate + H2O → Acetate + D-Glucosamine 6-phosphate in the c vch. N-acetylglucosamine-6-phosphate deacetylase (EC 3.5.1.25), encoded by VC0994 or VC1783.
- D-Glucosamine 6-phosphate + H2O → D-Fructose 6-phosphate + Ammonium in the c vch. glucosamine-6-phosphate deaminase (EC 3.5.99.6), encoded by VC1509 or VCA1025.
- D-Mannitol 1-phosphate + NAD+ ⇌ D-Fructose 6-phosphate + H+ + NADH in the c vch. mannitol-1-phosphate 5-dehydrogenase (EC 1.1.1.17), encoded by VCA1046.
- D-Mannose 6-phosphate ⇌ D-Fructose 6-phosphate in the c vch. mannose-6-phosphate isomerase (EC 5.3.1.8), encoded by VC0269 or VC1827 or VC0241.
- N-Acetyl-D-mannosamine 6-phosphate ⇌ N-Acetyl-D-glucosamine 6-phosphate in the c vch. N-acetylmannosamine 6-phosphate epimerase, encoded by VC1781.
- N-Acetylneuraminate → N-Acetyl-D-mannosamine + Pyruvate in the c vch. N-Acetylneuraminate lyase (EC 4.1.3.3), encoded by VC1776.
- N-Acetyl-D-mannosamine + ATP → N-Acetyl-D-mannosamine 6-phosphate + ADP + H+ in the c vch. N-acetyl-D-mannosamine kinase (EC 2.7.1.60), encoded by VC1782.
- methylisocitrate ⇌ Pyruvate + Succinate in the c vch. methylisocitrate lyase (EC 4.1.3.30), encoded by VC1336.
- H2O + NADP+ + Propanal → 2 H+ + NADPH + Propionate (n-C3:0) in the c vch. aldehyde dehydrogenase (propanal, NADP), encoded by VC1819.
- ATP + CoA + Propionate (n-C3:0) → ADP + Phosphate + Propanoyl-CoA in the c vch. acetate-CoA ligase (ADP-forming) (EC 6.2.1.13), encoded by VC0298 or VC1340.
- H2O + Oxaloacetate + Propanoyl-CoA → 2-Methylcitrate + CoA + H+ in the c vch. 2-methylcitrate synthase (EC 4.1.3.31), encoded by VC1337.
- Phosphate + Propanoyl-CoA → CoA + Propanoyl phosphate in the c vch. Phosphate acetyltransferase, encoded by VC1097.
- Butanal + H2O + NAD+ → Butyrate (n-C4:0) + 2 H+ + NADH in the c vch. aldehyde dehydrogenase (butanal, NAD), no gene assigned.
- Maltose + Maltotriose → D-Glucose + Maltotetraose in the c vch. Amylomaltase (maltotriose) (EC 2.4.1.25), encoded by VCA0014.
- L-ascorbate-6-phosphate + H2O → 3-keto-L-gulonate-6-phosphate + H+ in the c vch. L-ascorbate 6-phosphate lactonase, encoded by VCA0248.
- 3-keto-L-gulonate-6-phosphate + H+ → CO2 + L-Xylulose 5-phosphate in the c vch. 3-keto-L-gulonate 6-phosphate decarboxylase, encoded by VCA0242.
- L-Xylulose 5-phosphate → L-Ribulose 5-phosphate in the c vch. L-xylulose 5-phosphate 3-epimerase, encoded by VCA0241.
- L-Ribulose 5-phosphate ⇌ D-Xylulose 5-phosphate in the c vch. L-ribulose-phosphate 4-epimerase (EC 5.1.3.4), encoded by VCA0241 or VCA0244.
- diacetylchitobiose-6-phosphate + H2O → N-Acetyl-D-glucosamine + N-Acetyl-D-glucosamine 6-phosphate in the c vch. diacetylchitobiose-6-phosphate hydrolase, encoded by VC1284.
- 6,7-Dihydropteridine + 3 H+ + NADPH → NADP+ + 5,6,7,8-tetrahydropteridine in the c vch. dihydropteridine reductase, encoded by VCA0637. Closed in the default model.
- 6,7-Dihydropteridine + 3 H+ + NADH → NAD+ + 5,6,7,8-tetrahydropteridine in the c vch. dihydropteridine reductase (NADH), encoded by VCA0637. Closed in the default model.
- D-tartrate → H2O + Oxaloacetate in the c vch. D(-)-tartrate dehydratase (EC 4.2.1.81), encoded by VC1304.
- ATP + D-Fructose 1-phosphate → ADP + D-Fructose 1,6-bisphosphate + H+ in the c vch. fructose-1-phosphate kinase (EC 2.7.1.56), encoded by VCA0517.
- Glycerol 2-phosphate + H2O → Glycerol + Phosphate in the c vch. glycerol-2-phosphate phosphatase, encoded by VC0745.
- ATP + Glycerol → ADP + Glycerol 3-phosphate + H+ in the c vch. glycerol kinase (EC 2.7.1.30), encoded by VCA0744.
- Glycerol 3-phosphate + NADP+ ⇌ Dihydroxyacetone phosphate + H+ + NADPH in the c vch. glycerol-3-phosphate dehydrogenase (NADP) (EC 1.1.1.94), encoded by VC2651.
- beta D-Galactose → D-Galactose in the p vch. aldose-1-epimerase (EC 5.1.3.3), encoded by VC1594.
- ATP + D-Gluconate → 6-Phospho-D-gluconate + ADP + H+ in the c vch. gluconokinase (EC 2.7.1.12), encoded by VC0287.
- ATP + D-Mannose → ADP + H+ + D-Mannose 6-phosphate in the c vch. hexokinase (D-mannose:ATP) (EC 2.7.1.7), no gene assigned.
- D-Mannose 1-phosphate ⇌ D-Mannose 6-phosphate in the c vch. phosphomannomutase (EC 5.4.2.8), encoded by VC0242 or VCA1041.
- ATP + D-Fructose → ADP + D-Fructose 6-phosphate + H+ in the c vch. hexokinase (D-fructose:ATP) (EC 2.7.1.1), encoded by VCA0656 or VC0270.
- H+ + Hydroxypyruvate + NADH → (R)-Glycerate + NAD+ in the c vch. Hydroxypyruvate reductase (NADH), encoded by VC2504.
- H2O + L-Lactaldehyde + NAD+ → 2 H+ + L-Lactate + NADH in the c vch. lactaldehyde dehydrogenase (EC 1.2.1.21), encoded by VC0819.
- Acetyl-CoA + Maltose ⇌ Acetyl-maltose + CoA in the c vch. maltose O-acetyltransferase (EC 2.3.1.79), encoded by VCA0836.
- cis-2-Methylaconitate + H2O ⇌ methylisocitrate in the c vch. 2-methylisocitrate dehydratase (EC 4.2.1.99), encoded by VC0604.
- 2-Oxobutanoate + CoA → Formate + Propanoyl-CoA in the c vch. 2-Oxobutanoate formate lyase, encoded by ((VC1869 and VC1866) and VC2361) or (VC1869 and VC1866) or (VC1869 and VC1866).
- ATP + CoA + Phenylacetic acid → AMP + Phenylacetyl-CoA + Diphosphate in the c vch. phenylacetate-CoA ligase (EC 6.2.1.30), encoded by VC0924.
- ATP + D-Tagatose 6-phosphate → ADP + H+ + D-Tagatose 1,6-biphosphate in the c vch. Phosphofructokinase (EC 2.7.1.11), encoded by VC2689.
- 2-Phosphoglycolate + H2O → Glycolate + Phosphate in the c vch. Phosphoglycolate phosphatase (EC 3.1.3.18), encoded by VC2624.
- alpha-D-Ribose 1-phosphate ⇌ alpha-D-Ribose 5-phosphate in the c vch. phosphopentomutase (EC 5.4.2.7), encoded by VC2348.
- 2-Deoxy-D-ribose 1-phosphate ⇌ 2-Deoxy-D-ribose 5-phosphate in the c vch. phosphopentomutase 2 (deoxyribose) (EC 5.4.2.7), encoded by VC2348.
- 2-Deoxy-D-ribose 5-phosphate → Acetaldehyde + Glyceraldehyde 3-phosphate in the c vch. deoxyribose-phosphate aldolase (EC 4.1.2.4), encoded by VC2350.
- Acetaldehyde + H2O + NADP+ → Acetate + 2 H+ + NADPH in the c vch. aldehyde dehydrogenase (acetaldehyde, NADP) (EC 1.2.1.4), encoded by VC1819.
- ATP + alpha-D-Ribose 1-phosphate → ADP + H+ + D-Ribose 1,5-bisphosphate in the c vch. ribose 1-phosphokinase, no gene assigned.
- ATP + D-Ribose → ADP + H+ + alpha-D-Ribose 5-phosphate in the c vch. ribokinase (EC 2.7.1.15), encoded by VCA0131.
- H2O + alpha,alpha'-Trehalose 6-phosphate → D-Glucose 6-phosphate + D-Glucose in the c vch. trehalose-6-phosphate hydrolase (EC 3.2.1.93), encoded by VC0911.
- H2O + UDP-N-acetyl-D-galactosamine → N-Acetyl-D-galactosamine 1-phosphate + 2 H+ + UMP in the p vch. UDP-N-acetyl-D-galactosamine pyrophosphohydrolase (periplasm) (EC 3.6.1.45), encoded by VC2174.
- N-Acetyl-D-galactosamine 1-phosphate + H2O → N-Acetyl-D-galactosamine + Phosphate in the p vch. N-acetyl-D-galactosamine 1-phosphatase (periplasm) (EC 3.1.3.10), no gene assigned.
- H2O + UDP-N-acetyl-D-glucosamine → N-Acetyl-D-glucosamine 1-phosphate + 2 H+ + UMP in the p vch. UDP-N-acetyl-D-glucosamine pyrophosphohydrolase (periplasm) (EC 3.6.1.45), encoded by VC2174.
- N-Acetyl-D-glucosamine 1-phosphate + H2O → N-Acetyl-D-glucosamine + Phosphate in the p vch. N-acetyl-D-glucosamine 1-phosphatase (periplasm) (EC 3.1.3.10), no gene assigned.
- H2O + UDPgalactose → alpha-D-Galactose 1-phosphate + 2 H+ + UMP in the p vch. UDPgalactose pyrophosphohydrolase (EC 3.6.1.45), encoded by VC2174.
- H2O + UDPglucose → D-Glucose 1-phosphate + 2 H+ + UMP in the p vch. UDPglucose pyrophosphohydrolase (EC 3.6.1.45), encoded by VC2174.
- H2O + UDP-D-glucuronate → D-Glucuronate 1-phosphate + 2 H+ + UMP in the p vch. UDP-D-glucuronate pyrophosphohydrolase (periplasm) (EC 3.6.1.45), encoded by VC2174.
- D-Glucuronate 1-phosphate + H2O → D-Glucuronate + Phosphate in the p vch. Glucuronate 1-phosphate phosphatase (periplasm), no gene assigned.
- Deoxyribose + ATP → 2-Deoxy-D-ribose 5-phosphate + ADP + H+ in the c vch. Deoxyribokinase, encoded by VCA0131.
- Chitobiose-6-phosphate + H2O → N-Acetyl-D-glucosamine + N-Acetyl-D-glucosamine 6-phosphate in the c vch. Chitobiose-6-phosphate hydrolase, encoded by VC1284.
- ATP + D-Galactose ⇌ ADP + alpha-D-Galactose 1-phosphate + H+ in the c vch. galactokinase (EC 2.7.1.6), encoded by VC1595.

Genes: VC2523, VCA0250, VCA0860, VC1558, VC0298, VC1340, VC0690, VC0206, VC1776, VC0994, VC1783, VC1819, VCA0014, VC1781, VC1782, VCA0248, VC1284, VCA0637, VC2350, VC1304, VCA0517, VC0745, VC2651, VC1509, VCA1025, VC1594, VCA0836, VCA0744, VC0287, VCA0656, VC0270, VC2504, VCA0242, VC0819, VCA1046, VC0269, VC1827, VC0241, VC1336, VC1337, VC0604, VCA0013, VC1869, VC1866, VC2361, VC0924, VC2689, VC2624, VC2095, VC0242, VCA1041, VC2348, VC1097, VCA0131, VCA0241, VCA0244, VC0911, VC2174, VCA0774, VC1596, VC1595